Pathway: Bacterial secretion system - Calothrix sp. PCC 6303
KEGG pathway calt03070
Organism: Calothrix sp. PCC 6303 (Prokaryotes > Bacteria > Cyanobacteriota > Calothrix)
Genes are placed on KEGG's reference pathway by orthology. The organism may not use every step.
Class: Environmental Information Processing > Membrane transport

Genes
- Cal6303_3992: secretion protein HlyD family protein [K11003]
- Cal6303_1945: biotin/lipoyl attachment domain-containing protein [K11003]
- Cal6303_0319: secretion protein HlyD family protein [K11003]
- Cal6303_2834: secretion protein HlyD family protein [K11003]
- Cal6303_2516: secretion protein HlyD family protein [K11003]
- Cal6303_3991: cyclic nucleotide-regulated ABC bacteriocin/lantibiotic exporter [K11004]
- Cal6303_0318: cyclic nucleotide-regulated ABC bacteriocin/lantibiotic exporter [K11004]
- Cal6303_1944: bacteriocin-processing peptidase [K11004]
- Cal6303_2835: cyclic nucleotide-regulated ABC bacteriocin/lantibiotic exporter [K11004]
- Cal6303_2517: cyclic nucleotide-regulated ABC bacteriocin/lantibiotic exporter [K11004]
- Cal6303_2959: hypothetical protein [K03072]
- Cal6303_2995: protein-export membrane protein SecD [K03072]
- Cal6303_2996: protein translocase subunit secF [K03074]
- Cal6303_0114: protein translocase subunit secE/sec61 gamma [K03073]
- Cal6303_4727: preprotein translocase, SecG subunit [K03075]
- Cal6303_5372: protein translocase subunit secY/sec61 alpha [K03076]
- Cal6303_4358: membrane protein insertase, YidC/Oxa1 family [K03217]
- Cal6303_4220: protein translocase subunit secA [K03070; EC 7.4.2.8]
- Cal6303_4673: signal recognition particle-docking protein FtsY [K03110]
- Cal6303_5447: signal recognition particle subunit FFH/SRP54 (srp54) [K03106; EC 3.6.5.4]
- Cal6303_3500: Sec-independent protein translocase TatA [K03116]
- Cal6303_5140: Sec-independent protein translocase protein tatA/E-like protein [K03116]
- Cal6303_1117: Sec-independent protein translocase TatC [K03118]
- Cal6303_2204: TRAG family protein [K03205; EC 7.4.2.8]
